Ascorbate and aldarate metabolism in Mycobacterium vanbaalenii (strain DSM 7251 / PYR-1)
Subsystem of Path2Models BMID000000141442, a genome-scale metabolic model of Mycobacterium vanbaalenii (strain DSM 7251 / PYR-1). It holds 6 reactions and 15 genes.
The model assigns no subsystems; reactions are grouped by the KEGG pathway of their KEGG reaction, so a group may be only a fragment of its pathway. Arrows are two-way because the pipeline did not curate directions.

reaction | equation | compartment | EC | gene rule | PMID
D-Glucarate hydro-lyase | H2O + 5-dehydro-4-deoxy-D-glucarate(2-) <=> D-glucarate | intracellular | 4.2.1.40 | Mvan_1017 or Mvan_1029 or MetaCyc_GIWR_1023_MONOMER | -
D-glucarate hydro-lyase | H2O + 2-dehydro-3-deoxy-D-glucarate(2-) <=> D-glucarate | intracellular | 4.2.1.40 | Mvan_1017 or Mvan_1029 | -
D-Glucuronolactone:NAD+ oxidoreductase | 3 H(+) + NADH(2-) + D-glucarate <=> D-glucurono-6,3-lactone + 2 H2O + NAD(+) | intracellular | 1.2.1.3 | Mvan_0105 or Mvan_1328 or Mvan_1468 or Mvan_1643 or Mvan_1856 or Mvan_4953 or Mvan_5157 | -
UDP-glucose:NAD+ 6-oxidoreductase | H2O + UDP-D-glucose(2-) + 2 NAD(+) <=> 3 H(+) + 2 NADH(2-) + UDP-alpha-D-glucuronate(3-) | intracellular | 1.1.1.22 | Mvan_0598 or MetaCyc_GIWR_590_MONOMER or MetaCyc_GIWR_603_MONOMER | -
5-Dehydro-4-deoxy-D-glucarate hydro-lyase (decarboxylating) | H(+) + 5-dehydro-4-deoxy-D-glucarate(2-) <=> CO(2) + H2O + 2,5-dioxopentanoate | intracellular | 4.2.1.41 | Mvan_1030 or MetaCyc_GIWR_1036_MONOMER | -
2,5-dioxopentanoate:NADP+ 5-oxidoreductase | H2O + NADP(+) + 2,5-dioxopentanoate <=> 2 H(+) + 2-oxoglutarate + NADPH | intracellular | 1.2.1.-, 1.2.1.26, 1.2.1.3 | Mvan_0105 or Mvan_1328 or Mvan_1468 or Mvan_1643 or Mvan_1856 or Mvan_4953 or Mvan_5157 | -

Genes: Mvan_0598, MetaCyc_GIWR_590_MONOMER, MetaCyc_GIWR_603_MONOMER, Mvan_0105, Mvan_1328, Mvan_1468, Mvan_1643, Mvan_1856, Mvan_4953, Mvan_5157, Mvan_1017, Mvan_1029, MetaCyc_GIWR_1023_MONOMER, Mvan_1030, MetaCyc_GIWR_1036_MONOMER